L-arginine biosynthesis IV (archaebacteria) in Brevibacterium linens
Subsystem of Brevibacterium_linens_Metacyc (JunGeng/Microbiota-D3), a genome-scale metabolic model of Brevibacterium linens. It holds 3 reactions and 4 genes.

1. argininosuccinate lyase;argininosuccinase (ARGSUCCINLYA-RXN), EC 4.3.2.1
   L-arginino-succinate ⇌ L-arginine + fumarate  (system)
   Genes: WP_062861867.1

2. carbamoyl phosphate synthase;carbamoyl-phosphate synthetase;carbamoyl phosphate synthetase;glutamine-dependent carbamoyl-phosphate synthase;carbamoyl-phosphate synthase (glutamine-hydrolysing) (CARBPSYN-RXN), EC 6.3.5.5
   2 ATP + L-glutamine + hydrogencarbonate + H2O → 2 ADP + carbamoyl phosphate + L-glutamate + 2 H+ + phosphate  (system)
   Genes: WP_062861726.1 or WP_062861727.1

3. L-ornithine carbamoyltransferase;ornithine carbamoyltransferase, catabolic (ORNCARBAMTRANSFER-RXN), EC 2.1.3.3
   carbamoyl phosphate + L-ornithine ⇌ L-citrulline + H+ + phosphate  (system)
   Genes: WP_062861869.1